# Oxidative phosphorylation - Rhodopseudomonas palustris TIE-1
KEGG pathway rpt00190
Organism: Rhodopseudomonas palustris TIE-1 (Prokaryotes > Bacteria > Alphaproteobacteria > Rhodopseudomonas)
Genes are placed on KEGG's reference pathway by orthology. The organism may not use every step.
Class: Metabolism > Energy metabolism

## Reactions
- Ubiquinone + NADH + H+ => Ubiquinol + NAD+. Ubiquinone + NADH + H+ + 4 H+ <=> Ubiquinol + NAD+ + 4 H+ (R11945, EC 7.1.1.2). Catalysed by NADH-quinone oxidoreductase subunit A: Rpal_3300, Rpal_4743; NADH-quinone oxidoreductase subunit C: Rpal_3298.

## Other genes on the map
- Rpal_3299: NADH-quinone oxidoreductase,
- Rpal_4742: NADH-quinone oxidoreductase,

## Modules complete in this genome
- Cytochrome c oxidase, cbb3-type (M00156)
- NADH:quinone oxidoreductase, prokaryotes (M00144)
- Succinate dehydrogenase, prokaryotes (M00149)
- Cytochrome bc1 complex respiratory unit (M00151)
- Cytochrome c oxidase, prokaryotes (M00155)
- F-type ATPase, prokaryotes and chloroplasts (M00157)
